One subsystem of Model Exported from COBRA Toolbox (emilpaulitz/PCM), a genome-scale metabolic model of an organism or community that the file does not name: 9 reactions and 9 genes.

- H2O, water + 3-Isopropylbut-3-enoyl-CoA -> 4 H+, proton + 3-Isopropyl-3-butenoic acid + CoA in the chloroplast. 3-isopropylbut-3-enoyl-CoA thioesterase, encoded by ATAre_1_1G14990. Imported from aragem model, gpr from Uniprot
- H2O, water + 3-Isopropylbut-3-enoyl-CoA -> 4 H+, proton + 3-Isopropyl-3-butenoic acid + CoA in the chloroplast. 3-isopropylbut-3-enoyl-CoA thioesterase, encoded by ATAre_1_1G17360. Imported from aragem model, gpr from Uniprot
- H2O, water + 3-Isopropylbut-3-enoyl-CoA -> 4 H+, proton + 3-Isopropyl-3-butenoic acid + CoA in the chloroplast. 3-isopropylbut-3-enoyl-CoA thioesterase, encoded by ATAre_1_1G40540. Imported from aragem model, gpr from Uniprot
- H2O, water + 3-Isopropylbut-3-enoyl-CoA -> 4 H+, proton + 3-Isopropyl-3-butenoic acid + CoA in the chloroplast. 3-isopropylbut-3-enoyl-CoA thioesterase, encoded by ATAre_1_1G40560. Imported from aragem model, gpr from Uniprot
- H2O, water + 3-Isopropylbut-3-enoyl-CoA -> 4 H+, proton + 3-Isopropyl-3-butenoic acid + CoA in the chloroplast. 3-isopropylbut-3-enoyl-CoA thioesterase, encoded by ATAre_1_1G59920. Imported from aragem model, gpr from Uniprot
- H2O, water + 3-Isopropylbut-3-enoyl-CoA -> 4 H+, proton + 3-Isopropyl-3-butenoic acid + CoA in the chloroplast. 3-isopropylbut-3-enoyl-CoA thioesterase, encoded by ATAre_1_1G59940. Imported from aragem model, gpr from Uniprot
- H2O, water + 3-Isopropylbut-3-enoyl-CoA -> 4 H+, proton + 3-Isopropyl-3-butenoic acid + CoA in the chloroplast. 3-isopropylbut-3-enoyl-CoA thioesterase, encoded by ATAre_1_2G29770. Imported from aragem model, gpr from Uniprot
- H2O, water + 3-Isopropylbut-3-enoyl-CoA -> 4 H+, proton + 3-Isopropyl-3-butenoic acid + CoA in the chloroplast. 3-isopropylbut-3-enoyl-CoA thioesterase, encoded by ATAre_1_3G34020. Imported from aragem model, gpr from Uniprot
- (+)-exo-5-Hydroxycamphor + NAD+ -> NADH + H+, proton + (+)-Bornane-2,5-dione in the chloroplast. 5-exo-hydroxycamphor:NAD+ oxidoreductase, encoded by ATAre_1_1G32380. Evidence and GPR from Uniprot or BRENDA

Subsystem: Pinene, camphor and geraniol degradation